One subsystem of Path2Models BMID000000140580, a genome-scale metabolic model of Bacillus cereus (strain G9842): 1 reaction and 1 gene.
The model assigns no subsystems; reactions are grouped by the KEGG pathway of their KEGG reaction, so a group may be only a fragment of its pathway. Arrows are two-way because the pipeline did not curate directions.

reaction | equation | compartment | EC | gene rule | PMID
delta2-isopentenyl-diphosphate:tRNA isopentenyltransferase | Dimethylallyl diphosphate + polynucleotide ⇌ diphosphate(3-) + tRNA containing 6-isopentenyladenosine | intracellular | 2.5.1.75, 2.5.1.8 | BCG9842_B1489 | -

Subsystem: Zeatin biosynthesis